Fructose and mannose metabolism in Agathobacter rectalis M104/1
Subsystem of 657317.3 (emmamglass/PATHGENN), a genome-scale metabolic model of Agathobacter rectalis M104/1. It holds 11 reactions and 23 genes.
The model file names no subsystems; reactions are grouped by the subsystem or pathway that their identifiers have in BiGG, VMH, KEGG or MetaCyc, so a group may be only a fragment of its pathway.
The model names genes by KEGG entries, such as stm:STM0575. These are probably homologs, not this organism's own genes.

- beta-D-Mannose + Protein N-pros-phosphohistidine <-> D-mannose-6-phosphate + Protein histidine in the cytosol. Protein-N(pai)-phosphohistidine:sugar N(pai)-phosphotransferase (EC 2.7.1.69), encoded by stm:STM0575 or lzh:D1B17_12095 or bcl:ABC4073 or eav:EH197_13630 or cpas:Clopa_3925.
- D-Mannose1-phosphate <-> D-mannose-6-phosphate in the cytosol. D-Mannose 6-phosphate 1,6-phosphomutase (EC 5.4.2.8), encoded by bbag:E1O_12680.
- D-Fructose + Protein N-pros-phosphohistidine <-> D-fructose-1-phosphate + Protein histidine in the cytosol. Protein-N(pai)-phosphohistidine:sugar N(pai)-phosphotransferase (EC 2.7.1.69), encoded by era:ERE_01770 or hoh:Hoch_6047 or tto:Thethe_01704.
- ATP + D-fructose-1-phosphate <-> ADP + H+ + D-fructose-1,6-bisphosphate in the cytosol. Fructose-1-Phosphate Kinase (EC 2.7.1.56), encoded by era:ERE_01760.
- D-fructose-1-phosphate <-> D-Glyceraldehyde + Glycerone-phosphate in the cytosol. D-Fructose 1-phosphate D-glyceraldehyde-3-phosphate-lyase (EC 4.1.2.13), encoded by htl:HPTL_0834 or ert:EUR_03210.
- D-Mannitol + Protein N-pros-phosphohistidine <-> 1-O-phosphonato-D-mannitol + Protein histidine in the cytosol. Protein-N(pai)-phosphohistidine:sugar N(pai)-phosphotransferase (EC 2.7.1.69), encoded by dat:HRM2_08670.
- D-Allose 6-phosphate <-> Allulose 6-phosphate in the cytosol. D-Allose-6-Phosphate Aldose-Ketose-Isomerase (EC 5.3.1.-), encoded by acac:EYQ97_15130 or pcay:FRD00_24375 or ere:EUBREC_1432.
- GTP + D-Mannose1-phosphate -> PPi + GDP-mannose in the cytosol. Mannose-1-Phosphate Guanylyltransferase (EC 2.7.7.13), encoded by ful:C4N20_04100.
- NAD + Sorbitol <-> NADH + H+ + D-Fructose in the cytosol. D-Glucitol:NAD+ 2-oxidoreductase (EC 1.1.1.124, 1.1.1.138, 1.1.1.14), encoded by ert:EUR_10430.
- ATP + D-Fructose <-> ADP + H+ + 6-O-phosphonato-beta-D-fructofuranose in the cytosol. ATP:D-fructose 6-phosphotransferase (EC 2.7.1.1, 2.7.1.4), encoded by era:ERE_03900 or era:ERE_04660 or era:ERE_17280.
- PPi + 6-O-phosphonato-beta-D-fructofuranose <-> Phosphate + H+ + 1,6-di-O-phosphonato-beta-D-fructofuranose in the cytosol. Diphosphate:Beta-D-Fructose-6-Phosphate 1-Phosphotransferase (EC 2.7.1.90), encoded by era:ERE_06040 or era:ERE_05110.